Steroid metabolism in Homo sapiens
Subsystem of blankName (QuantitativeBiology/ai-hackathon-humangem), a genome-scale metabolic model of Homo sapiens. It holds 92 reactions and 88 genes.

1. Cholesterol-sulfate sulfohydrolase, EC 3.1.6.2
   cholesterol-sulfate + H2O => cholesterol + H+ + sulfate  (cytosol)
   Genes: STS
   Evidence: PMID 1606923, 10049998

2. MAR01924
   cholesterol + STAR => cholesterol-STAR  (cytosol)
   Genes: STARD7 or STARD8 or STARD13 or STAR or STARD9 or STARD4 or STARD5 or STARD6 or STARD10
   Evidence: PMID 15897605

3. Cholesterol:oxygen oxidoreductase (side-chain-cleaving), EC 1.14.15.6
   cholesterol + 2 H+ + O2 + 2 reduced adrenal ferredoxin => 20-hydroxycholesterol + H2O + 2 oxidized adrenal ferredoxin  (cytosol)
   Genes: CYP11A1

4. 20alpha-hydroxycholesterol,NADPH-hemoprotein reductase:oxygen oxidoreductase (17alpha-hydroxylating), EC 1.14.99.9
   20-hydroxycholesterol + H+ + NADPH + O2 => 17alpha,20alpha-dihydroxycholesterol + H2O + NADP+  (cytosol)
   Genes: CYP17A1

5. 17alpha,20alpha-Dihydroxycholesterol:oxygen oxidoreductase (side-chain-cleaving), EC 1.14.15.6
   17alpha,20alpha-dihydroxycholesterol + 4 H+ + 2 O2 + 4 reduced adrenal ferredoxin => 17alpha-hydroxypregnenolone + 3 H2O + isocaproic-aldehyde + 4 oxidized adrenal ferredoxin  (cytosol)
   Genes: CYP11A1

6. 17alpha-hydroxypregnenolone,NADPH-hemoprotein reductase:oxygen oxidoreductase (21-hydroxylating), EC 1.14.99.10
   17alpha-hydroxypregnenolone + H+ + NADPH + O2 => 17alpha,21-dihydroxypregnenolone + H2O + NADP+  (cytosol)
   Genes: CYP21A2

7. 11-Deoxycortisol delta5-delat4-isomerase, EC 1.1.1.145, 5.3.3.1
   17alpha,21-dihydroxypregnenolone + NAD+ => 11-deoxycortisol + H+ + NADH  (cytosol)
   Genes: HSD3B1 or HSD3B2

8. 17alpha,21-dihydroxypregnenolone:oxygen oxidoreductase (11-hydroxylating), EC 1.14.15.4
   17alpha,21-dihydroxypregnenolone + 2 H+ + O2 + 2 reduced ferredoxin => 11beta,17alpha,21-trihydroxypregnenolone + H2O + 2 oxidized ferredoxin  (cytosol)
   Genes: CYP11B1 or CYP11B2

9. Cortisol delta5-delat4-isomerase, EC 1.1.1.145, 5.3.3.1
   11beta,17alpha,21-trihydroxypregnenolone + NAD+ => cortisol + H+ + NADH  (cytosol)
   Genes: HSD3B1 or HSD3B2

10. 21-deoxycortisol,NADPH-hemoprotein reductase:oxygen oxidoreductase (21-hydroxylating), EC 1.14.99.10
   cortisol + H2O + NADP+ => 21-deoxycortisol + H+ + NADPH + O2  (cytosol)
   Genes: CYP21A2

11. 11beta-hydroxyprogesterone,NADPH-hemoprotein reductase:oxygen oxidoreductase (17alpha-hydroxylating), EC 1.14.99.9
   21-deoxycortisol + H2O + NADP+ => 11beta-hydroxyprogesterone + H+ + NADPH + O2  (cytosol)
   Genes: CYP17A1

12. 11beta-hydroxyprogesterone,NADPH-hemoprotein reductase:oxygen oxidoreductase (21-hydroxylating), EC 1.14.99.10
   11beta-hydroxyprogesterone + H+ + NADPH + O2 => corticosterone + H2O + NADP+  (cytosol)
   Genes: CYP21A2

13. 17alpha-Hydroxypregnenolone:NAD+ 3-oxidoreductase, EC 5.3.3.1
   17alpha-hydroxypregnenolone + NAD+ => 17alpha-hydroxyprogesterone + H+ + NADH  (cytosol)
   Genes: HSD3B1 or HSD3B2

14. steroid,reduced-adrenal-ferredoxin:oxygen oxidoreductase (11-hydroxylating), EC 1.14.15.4
   17alpha-hydroxyprogesterone + H+ + NADPH + O2 => 21-deoxycortisol + H2O + NADP+  (cytosol)
   Genes: CYP11B1 or CYP11B2

15. MAR01931, EC 1.1.1.21
   H+ + isocaproic-aldehyde + NADPH => 4-methylpentan-1-ol + NADP+  (cytosol)
   Genes: AKR1B1 or AKR1B10
   Evidence: PMID 8645003

16. 20alpha-Hydroxycholesterol:oxygen oxidoreductase (side-chain-cleaving), EC 1.14.15.6
   20-hydroxycholesterol + 2 H+ + O2 + 2 reduced adrenal ferredoxin => 20alpha,22beta dihydroxycholesterol + H2O + 2 oxidized adrenal ferredoxin  (cytosol)
   Genes: CYP11A1

17. MAR01926
   cholesterol-STAR => cholesterol + STAR  (mitochondria)
   Evidence: PMID 16973755

18. MAR01927, EC 1.14.13.-
   cholesterol + H+ + NADPH + O2 => 22beta-hydroxycholesterol + H2O + NADP+  (mitochondria)
   Genes: COQ6 or CYP2E1 or CYP4V2
   Evidence: PMID 9578606, 3024157

19. 22beta-Hydroxycholesterol:oxygen oxidoreductase (side-chain-cleaving), EC 1.14.15.16
   22beta-hydroxycholesterol + H+ + NADPH + O2 => 20alpha,22beta dihydroxycholesterol + H2O + NADP+  (mitochondria)
   Genes: CYP11A1
   Evidence: PMID 3024157, 9578606

20. 20alpha,22beta-Dihydroxycholesterol,ferredoxin:oxygen oxidoreductase (side-chain-cleaving), EC 1.14.15.16
   20alpha,22beta dihydroxycholesterol + H+ + NADPH + O2 => 2 H2O + isocaproic-aldehyde + NADP+ + pregnenolone  (mitochondria)
   Genes: CYP11A1
   Evidence: PMID 9578606, 3024157

21. MAR07935, EC 1.14.15.6
   cholesterol + H+ + NADPH + 2 O2 => 2 H2O + isocaproic-aldehyde + NADP+ + pregnenolone  (mitochondria)
   Genes: CYP11A1

22. Formation of 21-hydroxypregnenolone, EC 1.14.99.10
   H+ + NADPH + O2 + pregnenolone => 21-hydroxypregnenolone + H2O + NADP+  (cytosol)
   Genes: CYP21A2

23. Formation of 11-deoxycorticosterone, EC 1.1.1.145, 5.3.3.1
   21-hydroxypregnenolone + NAD+ => 11-deoxycorticosterone + H+ + NADH  (cytosol)
   Genes: HSD3B1 or HSD3B2

24. 11-deoxycorticosterone,reduced ferredoxin:oxygen oxidoreductase (11-hydroxylating), EC 1.14.15.4
   11-deoxycorticosterone + 2 H+ + O2 + 2 reduced ferredoxin => corticosterone + H2O + 2 oxidized ferredoxin  (cytosol)
   Genes: CYP11B1 or CYP11B2

25. pregnenolone,NADPH:oxygen oxidoreductase (7alpha-hydroxylating), EC 1.14.13.100
   H+ + NADPH + O2 + pregnenolone => 7alpha-hydroxypregnenolone + H2O + NADP+  (cytosol)
   Genes: CYP7B1

26. MAR02009, EC 1.14.15.4
   11-deoxycorticosterone + H+ + NADPH + O2 => corticosterone + H2O + NADP+  (mitochondria)
   Genes: CYP11B1 or CYP11B2
   Evidence: PMID 2592361, 1741400

27. MAR02010, EC 1.14.15.5
   corticosterone + H+ + NADPH + O2 => 18-hydroxycorticosterone + H2O + NADP+  (mitochondria)
   Genes: CYP11B2
   Evidence: PMID 2592361, 2256920

28. MAR02011, EC 1.14.15.5
   18-hydroxycorticosterone + H+ + NADPH + O2 => aldosterone + 2 H2O + NADP+  (mitochondria)
   Genes: CYP11B2
   Evidence: PMID 2592361, 2256920

29. UDPglucuronate beta-D-glucuronosyltransferase(acceptor-unspecific), EC 2.4.1.17
   bilirubin + 2 UDP-glucuronate => bilirubin-bisglucuronoside + 2 UDP  (endoplasmic reticulum)
   Genes: UGT2B10 or UGT2A3 or UGT2B28 or UGT3A1 or UGT2B4 or UGT1A6 or UGT3A2 or UGT2B7 or UGT2A1 or UGT2B15 or UGT2B17 or UGT2B11 or UGT1A5 or UGT1A9 or UGT1A1 or UGT1A8 or UGT1A10 or UGT1A3 or UGT1A7 or UGT1A4
   Evidence: PMID 10575553, 12920162, 16399341

30. MAR06793, EC 1.11.1.8
   iodine + tyrosine => 3-iodo-L-tyrosine + H+ + hydroiodic acid  (cytosol)
   Genes: TPO

31. MAR06794, EC 1.11.1.8
   3-iodo-L-tyrosine + iodine => 3,5-diiodo-L-tyrosine + H+ + hydroiodic acid  (cytosol)
   Genes: TPO

32. MAR06795, EC 1.11.1.8
   2 3,5-diiodo-L-tyrosine + H2O2 => dehydroalanine + 2 H2O + thyroxine  (cytosol)
   Genes: TPO

33. MAR06796, EC 1.11.1.8
   3,5-diiodo-L-tyrosine + 3-iodo-L-tyrosine + H2O2 => dehydroalanine + 2 H2O + triiodothyronine  (cytosol)
   Genes: TPO

34. Pregnenolone:NAD+ 3-oxidoreductase, EC 5.3.3.1
   NAD+ + pregnenolone => H+ + NADH + progesterone  (cytosol)
   Genes: HSD3B1 or HSD3B2

35. progesterone,reduced ferredoxin:oxygen oxidoreductase (11-hydroxylating), EC 1.14.15.4
   H+ + NADPH + O2 + progesterone => 11beta-hydroxyprogesterone + H2O + NADP+  (cytosol)
   Genes: CYP11B1 or CYP11B2

36. 5alpha-pregnane-3,20-dione:NADP+ delta4-oxidoreductase, EC 1.3.1.30
   5alpha-pregnane-3,20-dione + NADP+ <=> H+ + NADPH + progesterone  (cytosol)
   Genes: SRD5A3 or SRD5A1 or SRD5A2

37. MAR02007, EC 1.14.99.10
   H+ + NADPH + O2 + progesterone => 11-deoxycorticosterone + H2O + NADP+  (cytosol)
   Genes: CYP21A2
   Evidence: PMID 3487786, 3038528

38. 20alpha-Hydroxy-4-pregnen-3-one:NADP+ 20-oxidoreductase
   H+ + NADPH + progesterone => 20alpha-hydroxy-4-pregnen-3-one + NADP+  (cytosol)
   Genes: AKR1C1

39. 20alpha-Hydroxy-4-pregnen-3-one:NAD+ 20-oxidoreductase
   20alpha-hydroxy-4-pregnen-3-one + NAD+ => H+ + NADH + progesterone  (cytosol)
   Genes: AKR1C1
   Evidence: PMID 11013348, 6935192, 10557352, 8172618

40. MAR07934, EC 1.14.15.5
   11-deoxycorticosterone + H+ + NADPH + 2 O2 => aldosterone + 2 H2O + NADP+  (mitochondria)
   Genes: CYP11B2

41. Cortisol:NADP+ 11-oxidoreductase, EC 1.1.1.146
   cortisone + H+ + NADPH <=> cortisol + NADP+  (endoplasmic reticulum)
   Genes: HSD11B1

42. Cortisol:NAD+ 11-oxidoreductase, EC 1.1.1.-
   cortisone + H+ + NADH <=> cortisol + NAD+  (endoplasmic reticulum)
   Genes: HSD11B2

43. MAR03257, EC 2.3.1.65
   cortisol + H+ + NADPH => 11beta-hydroxyandrost-4-ene-3,17-dione + acetaldehyde + H2O + NADP+  (endoplasmic reticulum)
   Genes: CYP17A1
   Evidence: PMID 10049998

44. Estrone 3-sulfate sulfohydrolase, EC 3.1.6.2
   estrone 3-sulfate + H2O => estrone + H+ + sulfate  (endoplasmic reticulum)
   Genes: STS

45. UDPglucuronate beta-D-glucuronosyltransferase(acceptor-unspecific), EC 2.4.1.17
   estrone + UDP-glucuronate => estrone-glucuronide + UDP  (endoplasmic reticulum)
   Genes: UGT1A1 or UGT1A8 or UGT1A10

46. Estradiol-17beta:NAD+ 17-oxidoreductase, EC 1.1.1.62, 1.1.1.64
   estrone + H+ + NADH => estradiol-17beta + NAD+  (endoplasmic reticulum)
   Genes: HSD17B6 or HSD17B2 or HSD17B1 or HSD17B7 or HSD17B12 or HSD17B11 or HSD17B8

47. UDPglucuronate beta-D-glucuronosyltransferase(acceptor-unspecific), EC 2.4.1.17
   estradiol-17beta + UDP-glucuronate => estradiol-17beta 3-glucuronide + UDP  (endoplasmic reticulum)
   Genes: UGT2B10 or UGT2A3 or UGT2B28 or UGT3A1 or UGT2B4 or UGT1A6 or UGT3A2 or UGT2B7 or UGT2A1 or UGT2B15 or UGT2B17 or UGT2B11 or UGT1A5 or UGT1A9 or UGT1A1 or UGT1A8 or UGT1A10 or UGT1A3 or UGT1A7 or UGT1A4

48. ESTRr
   estradiol-17beta + H+ + NADPH + O2 => estriol + H2O + NADP+  (endoplasmic reticulum)

49. UDPglucuronate beta-D-glucuronosyltransferase(acceptor-unspecific), EC 2.4.1.17
   estriol + UDP-glucuronate => 16-glucuronide-estriol + UDP  (endoplasmic reticulum)
   Genes: UGT2B28 or UGT2B4 or UGT1A1 or UGT1A8 or UGT1A10

50. 17-beta-estradiol 17-dehydrogenase, EC 1.1.1.62
   estrone + H+ + NADPH => estradiol-17beta + NADP+  (endoplasmic reticulum)
   Genes: HSD17B6 or HSD17B2 or HSD17B1 or HSD17B7 or HSD17B12 or HSD17B11 or HSD17B8
   Evidence: PMID 19027824

51. Steryl-Sulfatase, EC 3.1.6.2
   H2O + 17alpha-hydroxypregnenolone sulfate <=> 17alpha-hydroxypregnenolone + H+ + sulfate  (endoplasmic reticulum)
   Genes: STS
   Evidence: PMID 10049998, 1606923

52. MAR07936, EC 1.14.99.9
   17alpha-hydroxypregnenolone + H+ + NADPH + 0.5 O2 => acetaldehyde + dehydroepiandrosterone + H2O + NADP+  (endoplasmic reticulum)
   Genes: CYP17A1

53. 3beta-Hydroxyandrost-5-en-17-one:NAD+ 3-oxidoreductase/delta5-delta-4 isomerase, EC 5.3.3.1
   dehydroepiandrosterone + NAD+ => 4-androstene-3,17-dione + H+ + NADH  (endoplasmic reticulum)
   Genes: HSD3B1 or HSD3B2

54. MAR07940
   4-androstene-3,17-dione + NADPH + 2 O2 => estrone + formate + 2 H2O + NADP+  (endoplasmic reticulum)
   Genes: CYP3A43 or CYP2D6 or CYP3A5 or CYP2C18 or CYP2E1 or CYP2J2 or CYP19A1 or CYP1B1 or CYP2C9 or CYP2C8 or CYP1A1 or CYP1A2 or CYP4B1 or CYP2U1 or CYP3A4 or CYP3A7 or CYP2S1 or CYP4F11 or CYP4Z1 or CYP4F12 or CYP4X1 or CYP4F8 or CYP2B6 or CYP2F1 or CYP2A13 or CYP2A7 or CYP2A6

55. testosterone:NAD+ 17-oxidoreductase, EC 1.1.1.239
   4-androstene-3,17-dione + H+ + NADH => NAD+ + testosterone  (endoplasmic reticulum)
   Genes: HSD17B6 or HSD17B2 or HSD17B8

56. MAR07941
   NADPH + 2 O2 + testosterone => estradiol-17beta + formate + 2 H2O + NADP+  (endoplasmic reticulum)
   Genes: CYP3A43 or CYP2D6 or CYP3A5 or CYP2C18 or CYP2E1 or CYP2J2 or CYP19A1 or CYP1B1 or CYP2C9 or CYP2C8 or CYP1A1 or CYP1A2 or CYP4B1 or CYP2U1 or CYP3A4 or CYP3A7 or CYP2S1 or CYP4F11 or CYP4Z1 or CYP4F12 or CYP4X1 or CYP4F8 or CYP2B6 or CYP2F1 or CYP2A13 or CYP2A7 or CYP2A6

57. MAR07957, EC 1.14.14.1
   H+ + NADPH + O2 + testosterone => 19-hydroxytestosterone + H2O + NADP+  (endoplasmic reticulum)
   Genes: CYP3A43 or CYP2D6 or CYP3A5 or CYP2C18 or CYP2E1 or CYP2J2 or CYP19A1 or CYP1B1 or CYP2C9 or CYP2C8 or CYP1A1 or CYP1A2 or CYP4B1 or CYP2U1 or CYP3A4 or CYP3A7 or CYP2C19 or CYP2S1 or CYP4F11 or CYP4Z1 or CYP4F12 or CYP4X1 or CYP4F8 or CYP2B6 or CYP2F1 or CYP2A13 or CYP2A7 or CYP2A6

58. MAR07958, EC 1.14.14.1
   H+ + NADPH + O2 + testosterone => 6beta-hydroxytestosterone + H2O + NADP+  (endoplasmic reticulum)
   Genes: CYP3A7

59. 17beta-hydroxysteroid UDP-glucuronosyltransferase, EC 2.4.1.17
   testosterone + UDP-glucuronate => testosterone glucuronide + UDP  (endoplasmic reticulum)
   Genes: UGT2B28 or UGT2B7 or UGT2B17 or UGT1A1 or UGT1A8 or UGT1A10

60. 17alpha-Hydroxypregnenolone:NAD+ 3-oxidoreductase, EC 5.3.3.1
   17alpha-hydroxypregnenolone + NAD+ => 17alpha-hydroxyprogesterone + H+ + NADH  (endoplasmic reticulum)
   Genes: HSD3B1 or HSD3B2

61. MAR07928, EC 1.14.99.10
   17alpha-hydroxyprogesterone + H+ + NADPH + O2 => 11-deoxycortisol + H2O + NADP+  (endoplasmic reticulum)
   Genes: CYP21A2

62. MAR07938, EC 1.14.99.9
   17alpha-hydroxyprogesterone + H+ + NADPH + 0.5 O2 => 4-androstene-3,17-dione + acetaldehyde + H2O + NADP+  (endoplasmic reticulum)
   Genes: CYP17A1

63. Pregnenolone-sulfate sulfohydrolase, EC 3.1.6.2
   H2O + pregnenolone sulfate => H+ + pregnenolone + sulfate  (endoplasmic reticulum)
   Genes: STS

64. Pregnenolone:NAD+ 3-oxidoreductase, EC 5.3.3.1
   NAD+ + pregnenolone => H+ + NADH + progesterone  (endoplasmic reticulum)
   Genes: HSD3B1 or HSD3B2

65. MAR07932, EC 1.14.99.10
   H+ + NADPH + O2 + progesterone => 11-deoxycorticosterone + H2O + NADP+  (endoplasmic reticulum)
   Genes: CYP21A2

66. MAR07937, EC 1.14.99.9
   H+ + NADPH + O2 + progesterone => 17alpha-hydroxyprogesterone + H2O + NADP+  (endoplasmic reticulum)
   Genes: CYP17A1

67. Cholesterol-sulfate sulfohydrolase, EC 3.1.6.2
   cholesterol-sulfate + H2O => cholesterol + H+ + sulfate  (endoplasmic reticulum)
   Genes: STS

68. 3beta-Hydroxyandrost-5-en-17-one 3-sulfate sulfohydrolase, EC 3.1.6.2
   dehydroepiandrosterone sulfate + H2O => dehydroepiandrosterone + H+ + sulfate  (endoplasmic reticulum)
   Genes: STS

69. UDPglucuronate beta-D-glucuronosyltransferase(acceptor-unspecific), EC 2.4.1.17
   androsterone + UDP-glucuronate => androsterone-glucuronide + UDP  (endoplasmic reticulum)
   Genes: UGT2B28 or UGT2B7 or UGT2B17 or UGT1A1 or UGT1A8 or UGT1A10

70. MAR07970, EC 1.1.1.270
   androsterone + H+ + NADPH + 1.5 O2 => 16alpha-hydroxydehydroepiandrosterone + 2 H2O + NADP+  (endoplasmic reticulum)
   Genes: HSD17B7

71. MAR07971, EC 5.3.3.1
   16alpha-hydroxydehydroepiandrosterone + H+ + NADH => 5alpha-androstane-3,17-dione + H2O + NAD+  (endoplasmic reticulum)
   Genes: HSD3B1 or HSD3B2

72. MAR07972, EC 5.3.3.1
   16alpha-hydroxydehydroepiandrosterone + H+ + NADPH => 5alpha-androstane-3,17-dione + H2O + NADP+  (endoplasmic reticulum)
   Genes: HSD3B1 or HSD3B2

73. MAR07974, EC 2.8.2.14
   5-alpha-dihydrotestosterone + PAPS => 5alpha-dihydrotestosterone-sulfate + H+ + PAP  (cytosol)
   Genes: SULT2A1

74. MAR07978, EC 2.8.2.14
   PAPS + testosterone => H+ + PAP + testosterone sulfate  (cytosol)
   Genes: SULT2A1

75. UDPglucuronate beta-D-glucuronosyltransferase(acceptor-unspecific), EC 2.4.1.17
   etiocholanolone + UDP-glucuronate => etiocholan-3alpha-ol-17-one 3-glucuronide + UDP  (endoplasmic reticulum)
   Genes: UGT1A1 or UGT1A8 or UGT1A10

76. MAR07987, EC 2.4.1.17
   5-alpha-dihydrotestosterone + UDP-glucuronate => 5alpha-dihydrotestosterone-glucuronide + UDP  (endoplasmic reticulum)
   Genes: UGT2B28 or UGT2B4 or UGT1A1 or UGT1A8 or UGT1A10

77. UDP-Glucuronosyltransferase 1-10 Precursor, Microsomal, EC 2.4.1.17
   bilirubin + UDP-glucuronate <=> bilirubin-monoglucuronoside + UDP  (endoplasmic reticulum)
   Genes: UGT1A8
   Evidence: PMID 7945246

78. MAR02723, EC 2.4.1.17
   NADPH + O2 + 17alpha-hydroxyprogesterone => acetate + H2O + NADP+ + 4-androstene-3,17-dione  (mitochondria)
   Genes: CYP17A1
   Evidence: PMID 10049998, 7578007

79. Steryl-Sulfatase, EC 3.1.6.2
   H2O + 17alpha-hydroxypregnenolone sulfate <=> H+ + sulfate + 17alpha-hydroxypregnenolone  (Golgi apparatus)
   Genes: STS
   Evidence: PMID 10049998, 1606923

80. Steryl-Sulfatase, EC 3.1.6.2
   H2O + cholesterol-sulfate <=> cholesterol + H+ + sulfate  (Golgi apparatus)
   Genes: STS
   Evidence: PMID 10049998, 1606923

81. Steryl-Sulfatase, EC 3.1.6.2
   H2O + pregnenolone sulfate <=> H+ + sulfate + pregnenolone  (Golgi apparatus)
   Genes: STS
   Evidence: PMID 10049998, 1606923

82. Steryl-Sulfatase, EC 3.1.6.2
   H2O + 17alpha-hydroxypregnenolone sulfate <=> H+ + sulfate + 17alpha-hydroxypregnenolone  (lysosome)
   Genes: STS
   Evidence: PMID 10049998, 1606923

83. Steryl-Sulfatase, EC 3.1.6.2
   H2O + cholesterol-sulfate <=> cholesterol + H+ + sulfate  (lysosome)
   Genes: STS
   Evidence: PMID 10049998, 1606923

84. Steryl-Sulfatase, EC 3.1.6.2
   H2O + pregnenolone sulfate <=> H+ + sulfate + pregnenolone  (lysosome)
   Genes: STS
   Evidence: PMID 10049998, 1606923

85. MAR02751, EC 2.4.1.17
   NADPH + O2 + 17alpha-hydroxypregnenolone => acetate + H2O + NADP+ + dehydroepiandrosterone  (mitochondria)
   Genes: CYP17A1
   Evidence: PMID 10049998, 7578007

86. Hydroxylation of Androst-4-Ene-3, 17-Dione, EC 1.14.14.1
   4-androstene-3,17-dione + H+ + NADPH + O2 => H2O + NADP+ + 19-Hydroxyandrost-4-Ene-3,17-Dione  (cytosol)
   Genes: CYP2D6
   Evidence: PMID 21962087

87. ESTR2r, EC 6.2.1.2
   16alpha-hydroxyestrone + H+ + NADH => estriol + NAD+  (endoplasmic reticulum)

88. 5alpha-pregnan-20alpha-ol-3-one:NADP+ 20-oxidoreductase
   NADP+ + 5alpha-Pregnan-20alpha-ol-3-one => 5alpha-pregnane-3,20-dione + H+ + NADPH  (cytosol)
   Genes: AKR1C3
   Evidence: PMID 6935192

89. 3alpha-hydroxy-5alpha-pregnan-20-one:NADP+ 3-oxidoreductase (A-specific), EC 1.1.1.213
   allopregnanolone + NADP+ <=> 5alpha-pregnane-3,20-dione + H+ + NADPH  (cytosol)
   Genes: AKR1C2 or AKR1C1 or AKR1C3 or AKR1C4

90. MAR02004, EC 1.1.1.50
   5alpha-pregnane-3,20-dione + H+ + NADH <=> allopregnanolone + NAD+  (cytosol)
   Genes: AKR1C4
   Evidence: PMID 12416991

91. MAR02005, EC 1.14.99.10
   allopregnanolone + H+ + NADH + O2 => 21-hydroxyallopregnanolone + H2O + NAD+  (cytosol)
   Genes: CYP21A2
   Evidence: PMID 12376740

92. 17alpha,20alpha-Dihydroxypregn-4-en-3-one:NADP+ 20-oxidoreductase
   NADP+ + 17alpha,20alpha-Dihydroxypregn-4-en-3-one => 17alpha-hydroxyprogesterone + H+ + NADPH  (cytosol)
   Genes: AKR1C3
   Evidence: PMID 6935192

Genes: STS, STARD7, STARD8, STARD13, STAR, STARD9, STARD4, STARD5, STARD6, STARD10, COQ6, CYP2E1, CYP4V2, CYP11A1, AKR1B1, AKR1B10, CYP17A1, CYP21A2, HSD3B1, HSD3B2, CYP11B1, CYP11B2, CYP7B1, SRD5A3, SRD5A1, SRD5A2, AKR1C2, AKR1C1, AKR1C3, AKR1C4, UGT2B10, UGT2A3, UGT2B28, UGT3A1, UGT2B4, UGT1A6, UGT3A2, UGT2B7, UGT2A1, UGT2B15, UGT2B17, UGT2B11, UGT1A5, UGT1A9, UGT1A1, UGT1A8, UGT1A10, UGT1A3, UGT1A7, UGT1A4, TPO, CYP3A43, CYP2D6, CYP3A5, CYP2C18, CYP2J2, CYP19A1, CYP1B1, CYP2C9, CYP2C8, CYP1A1, CYP1A2, CYP4B1, CYP2U1, CYP3A4, CYP3A7, CYP2S1, CYP4F11, CYP4Z1, CYP4F12, CYP4X1, CYP4F8, CYP2B6, CYP2F1, CYP2A13, CYP2A7, CYP2A6, HSD11B1, HSD11B2, HSD17B6, HSD17B2, HSD17B8, CYP2C19, HSD17B1, HSD17B7, HSD17B12, HSD17B11, SULT2A1